One subsystem of Path2Models BMID000000141059, a genome-scale metabolic model of Streptococcus agalactiae serotype III (strain NEM316): 4 reactions and 4 genes.
The model assigns no subsystems; reactions are grouped by the KEGG pathway of their KEGG reaction, so a group may be only a fragment of its pathway. Arrows are two-way because the pipeline did not curate directions.

1. dTDP-6-deoxy-L-talose:NADP+ 4-oxidoreductase, EC 1.1.1.133, 1.1.1.134
   H(+) + dTDP-4-dehydro-6-deoxy-L-mannose(2-) + NADPH <=> NADP(+) + dTDP-6-deoxy-beta-L-mannose  (intracellular)
   Genes: gbs1494

2. dTDP-4-dehydro-6-deoxy-D-glucose 3,5-epimerase, EC 5.1.3.13
   dTDP-4-dehydro-6-deoxy-L-mannose(2-) <=> dTDP-4-dehydro-6-deoxy-alpha-D-glucose  (intracellular)
   Genes: gbs1272

3. dTDPglucose 4,6-hydro-lyase, EC 4.2.1.46
   H2O + dTDP-4-dehydro-6-deoxy-alpha-D-glucose <=> dTDP-alpha-D-glucose  (intracellular)
   Genes: gbs1271

4. dTTP:alpha-D-glucose-1-phosphate thymidylyltransferase, EC 2.7.7.24, 2.7.7.33
   H(+) + diphosphate(3-) + dTDP-alpha-D-glucose <=> H(+) + dTTP(3-) + alpha-D-glucose 1-phosphate(2-)  (intracellular)
   Genes: gbs1273

Subsystem: Polyketide sugar unit biosynthesis